pst_feeder (gregmedlock/psy_recon): Reactions with no subsystem
Organism: an organism or community that the file does not name
9 reactions and 14 genes.

- H2O + 2 NAD + L-Histidinol ⇌ 2 NADH + 3 H+ + L-Histidine in the cytosol. L-Histidinol:NAD+ oxidoreductase (EC 1.1.1.23), encoded by PSPTO_4438.
- H2O + Cystathionine → NH3 + Pyruvate + Homocysteine in the cytosol. Cystathionine L-homocysteine-lyase (deaminating) (EC 4.4.1.8), encoded by PSPTO_4265 or PSPTO_0701.
- TPP + ALCTT ⇌ Pyruvate + 2-Hydroxyethyl-ThPP in the cytosol. 2-Acetolactate pyruvate-lyase (carboxylating) (EC 2.2.1.6), encoded by PSPTO_0981 and PSPTO_0982.
- 4-Oxobutanoate + Isochorismate ⇌ Pyruvate + SHCHC in the cytosol. 2-succinyl-6-hydroxy-2,4-cyclohexadiene-1-carboxylate synthase, encoded by PSPTO_2595.
- H2O + Glycodeoxycholate ⇌ Glycine + Deoxycholate in the cytosol. Glycodeoxycholate amidohydrolase (EC 3.5.1.24), encoded by PSPTO_0338 or PSPTO_5528 or PSPTO_4945.
- H2O [cytosol] + ATP [cytosol] + 2 Citrate [extracellular space] + fe3 [extracellular space] → ADP [cytosol] + Phosphate [cytosol] + H+ [cytosol] + 2 Citrate [cytosol] + fe3 [cytosol]. iron (III) dicitrate transport via ABC system, encoded by PSPTO_1207.
- Citrate ⇌ Isocitrate in the cytosol. citrate hydroxymutase (EC 4.2.1.3), encoded by PSPTO_3752 or PSPTO_2016.
- H2O + Glycerophosphoglycerol → H+ + Glycerol-3-phosphate + Glycerol in the cytosol. Glycerophosphodiester phosphodiesterase (Glycerophosphoglycerol) (EC 3.1.4.46), encoded by PSPTO_3461.
- L-Malate + Menaquinone 8 → Oxaloacetate + Menaquinol 8 in the cytosol. Malate dehydrogenase (menaquinone 8 as acceptor) (EC 1.1.99.16), encoded by PSPTO_1136.